A KEGG organism pathway
Organism: Muriicola soli (Prokaryotes > Bacteria > Bacteroidota > Muriicola) (part 5 of 6)
Projected from a reference pathway through KEGG orthologs, so not all of it need apply to this organism.

Further reactions
  2-Oxoglutaramate <=> 2-Oxoglutarate. 2-Oxoglutaramate + H2O <=> 2-Oxoglutarate + Ammonia (R00269, EC 3.5.1.3). Catalysed by omega-amidase: EQY75_11970.
  L-Glutamate <=> D-Glutamate (R00260, EC 5.1.1.3). Catalysed by glutamate racemase: murI (EQY75_01650).
  2-Oxoglutarate <=> L-Glutamate. 2 L-Glutamate + NADP+ <=> L-Glutamine + 2-Oxoglutarate + NADPH + H+ (R00114, EC 1.4.1.13). Catalysed by glutamate synthase (NADPH) large chain: gltB; glutamate synthase (NADPH) small chain: EQY75_10485.
  L-Glutamate <=> (S)-1-Pyrroline-5-carboxylate. (S)-1-Pyrroline-5-carboxylate + NAD+ + 2 H2O <=> L-Glutamate + NADH + H+ (R00707, EC 1.2.1.88). Catalysed by 1-pyrroline-5-carboxylate dehydrogenase: pruA.
  Glyoxylate <=> Glycolate. Glycolate + NADP+ <=> Glyoxylate + NADPH + H+ (R00465, EC 1.1.1.79). Catalysed by glyoxylate/hydroxypyruvate reductase: EQY75_06365.
  (4R)-4-Hydroxy-2-oxoglutarate <=> L-erythro-4-Hydroxyglutamate. L-erythro-4-Hydroxyglutamate + 2-Oxoglutarate <=> (4R)-4-Hydroxy-2-oxoglutarate + L-Glutamate (R05052, EC 2.6.1.1). Catalysed by aspartate aminotransferase: EQY75_02160, EQY75_02420.
  L-erythro-4-Hydroxyglutamate <=> L-1-Pyrroline-3-hydroxy-5-carboxylate. L-1-Pyrroline-3-hydroxy-5-carboxylate + NAD+ + 2 H2O <=> L-erythro-4-Hydroxyglutamate + NADH + H+ (R04444, EC 1.2.1.88). Catalysed by 1-pyrroline-5-carboxylate dehydrogenase: pruA.
  L-erythro-4-Hydroxyglutamate <=> L-1-Pyrroline-3-hydroxy-5-carboxylate. L-1-Pyrroline-3-hydroxy-5-carboxylate + NADP+ + 2 H2O <=> L-erythro-4-Hydroxyglutamate + NADPH + H+ (R04445, EC 1.2.1.88). Catalysed by 1-pyrroline-5-carboxylate dehydrogenase: pruA.
  L-erythro-4-Hydroxyglutamate <=> L-4-Hydroxyglutamate semialdehyde. L-erythro-4-Hydroxyglutamate + NADH + H+ <=> L-4-Hydroxyglutamate semialdehyde + NAD+ + H2O (R05051, EC 1.2.1.88). Catalysed by 1-pyrroline-5-carboxylate dehydrogenase: pruA.
  Hydroxypyruvate <=> 2-Hydroxy-3-oxopropanoate (R01394, EC 5.3.1.22). Catalysed by hydroxypyruvate isomerase: EQY75_03780.
  Glycine <=> L-2-Amino-3-oxobutanoic acid. Acetyl-CoA + Glycine <=> CoA + L-2-Amino-3-oxobutanoic acid (R00371, EC 2.3.1.29). Catalysed by glycine C-acetyltransferase: EQY75_06930, kbl (EQY75_12445).
  alpha-Aminopropiononitrile <=> Alanine. alpha-Aminopropiononitrile + 2 H2O <=> Alanine + Ammonia (R03542, EC 3.5.5.1). Catalysed by nitrilase: EQY75_00570.
  gamma-Amino-gamma-cyanobutanoate <=> Glutamate. gamma-Amino-gamma-cyanobutanoate + 2 H2O <=> Glutamate + Ammonia (R01887, EC 3.5.5.1). Catalysed by nitrilase: EQY75_00570.
  Acetate <=> Acetyl adenylate. ATP + Acetate <=> Diphosphate + Acetyl adenylate (R00316, EC 6.2.1.1). Catalysed by acetyl-CoA synthetase: acs.
  Acetyl adenylate <=> Acetyl-CoA. Acetyl adenylate + CoA <=> AMP + Acetyl-CoA (R00236, EC 6.2.1.1). Catalysed by acetyl-CoA synthetase: acs.
  Acetaldehyde <=> Acetate. Acetaldehyde + NAD+ + H2O <=> Acetate + NADH + H+ (R00710, EC 1.2.1.3). Catalysed by aldehyde dehydrogenase (NAD+): EQY75_05745.
  alpha-D-Ribose 1,2-cyclic phosphate 5-phosphate <=> D-Ribose 1,5-bisphosphate. alpha-D-Ribose 1,2-cyclic phosphate 5-phosphate + H2O <=> D-Ribose 1,5-bisphosphate (R10205, EC 3.1.4.55). Catalysed by phosphoribosyl 1,2-cyclic phosphate phosphodiesterase: EQY75_06860.
  Pyruvate <=> Acetyl-CoA. Pyruvate + CoA + NAD+ <=> Acetyl-CoA + CO2 + NADH + H+ (R00209, EC 1.2.1.104). Catalysed by pyruvate dehydrogenase E1 component subunit alpha: pdhA (EQY75_10410); pyruvate dehydrogenase E1 component subunit beta: EQY75_01705; dihydrolipoyl dehydrogenase: lpdA; pyruvate dehydrogenase E2 component (dihydrolipoyllysine-residue acetyltransferase): EQY75_10405.
  Pyruvate <=> (R)-Lactate. (R)-Lactate + NAD+ <=> Pyruvate + NADH + H+ (R00704, EC 1.1.1.28). Catalysed by D-lactate dehydrogenase: EQY75_05485.
  Pyruvate <=> L-Cysteine. L-Cysteine + H2O <=> Hydrogen sulfide + Pyruvate + Ammonia (R00782, EC 4.4.1.13). Catalysed by cysteine-S-conjugate beta-lyase: EQY75_04965.
  L-Cystine <=> Thiocysteine. L-Cystine + H2O <=> Pyruvate + Ammonia + Thiocysteine (R02408, EC 4.4.1.13). Catalysed by cysteine-S-conjugate beta-lyase: EQY75_04965.
  L-Cysteate <=> 3-Sulfopyruvate. L-Cysteate + 2-Oxoglutarate <=> 3-Sulfopyruvate + L-Glutamate (R02433, EC 2.6.1.1). Catalysed by aspartate aminotransferase: EQY75_02160, EQY75_02420.
  D-Alanine <=> D-Alanyl-D-alanine. ATP + 2 D-Alanine <=> ADP + Orthophosphate + D-Alanyl-D-alanine (R01150, EC 6.3.2.4). Catalysed by D-alanine-D-alanine ligase: EQY75_02525.
  Pyruvate <=> Mercaptopyruvate. Mercaptopyruvate + Thioredoxin <=> Hydrogen sulfide + Pyruvate + Thioredoxin disulfide (R03105, EC 2.8.1.2). Catalysed by thiosulfate/3-mercaptopyruvate sulfurtransferase: EQY75_08275, EQY75_08280.
  3-Sulfinylpyruvate <=> 3-Sulfino-L-alanine. 3-Sulfino-L-alanine + 2-Oxoglutarate <=> 3-Sulfinylpyruvate + L-Glutamate (R02619, EC 2.6.1.1). Catalysed by aspartate aminotransferase: EQY75_02160, EQY75_02420.
  L-Cysteine + [Enzyme]-cysteine <=> [Enzyme]-S-sulfanylcysteine. [Enzyme]-cysteine + L-Cysteine <=> [Enzyme]-S-sulfanylcysteine + L-Alanine (R07460, EC 2.8.1.7). Catalysed by cysteine desulfurase: EQY75_03640.
  Mercaptopyruvate <=> L-Cysteine. L-Cysteine + 2-Oxoglutarate <=> Mercaptopyruvate + Glutamate (R00896, EC 2.6.1.1). Catalysed by aspartate aminotransferase: EQY75_02160, EQY75_02420.
  Phosphoenolpyruvate <=> Pyruvate. Nucleoside triphosphate + Pyruvate <=> NDP + Phosphoenolpyruvate (R02320, EC 2.7.1.40). Catalysed by pyruvate kinase: pyk.
  2-Oxoglutarate <=> Succinyl-CoA. 2-Oxoglutarate + CoA + NAD+ <=> Succinyl-CoA + CO2 + NADH + H+ (R08549, EC 1.2.1.105). Catalysed by 2-oxoglutarate dehydrogenase E1 component: EQY75_01060; dihydrolipoyl dehydrogenase: lpdA; 2-oxoglutarate dehydrogenase E2 component (dihydrolipoamide succinyltransferase): odhB, EQY75_02965.
  2-Hydroxy-2,4-pentadienoate <=> 2-Hydroxy-6-oxonona-2,4-diene-1,9-dioate. 2-Hydroxy-2,4-pentadienoate + Succinate <=> 2-Hydroxy-6-oxonona-2,4-diene-1,9-dioate + H2O (R02603, EC 3.7.1.14). Catalysed by 2-hydroxy-6-oxonona-2,4-dienedioate hydrolase: EQY75_01980.
  (S)-Methylmalonate semialdehyde <=> Methylmalonate. (S)-Methylmalonate semialdehyde + NAD+ + H2O <=> Methylmalonate + NADH + H+ (R03869, EC 1.2.1.3). Catalysed by aldehyde dehydrogenase (NAD+): EQY75_05745.
  Phenylpyruvate <=> 2-Hydroxyphenylacetate. Phenylpyruvate + Oxygen <=> 2-Hydroxyphenylacetate + CO2 (R01372, EC 1.13.11.27). Catalysed by 4-hydroxyphenylpyruvate dioxygenase: hppD.
  2-Phenylacetamide <=> Phenylacetic acid. 2-Phenylacetamide + H2O <=> Phenylacetic acid + Ammonia (R02540, EC 3.5.1.4). Catalysed by amidase: EQY75_03015.
  L-Phenylalanine <=> 2-Phenylacetamide. L-Phenylalanine + Oxygen <=> 2-Phenylacetamide + CO2 (R00698, EC 1.11.1.21). Catalysed by catalase-peroxidase: katG (EQY75_10745).
  L-Phenylalanine <=> L-Tyrosine. Tetrahydrobiopterin + L-Phenylalanine + Oxygen <=> Dihydrobiopterin + L-Tyrosine + H2O (R01795, EC 1.14.16.1). Catalysed by phenylalanine-4-hydroxylase: EQY75_10645.
  Mandelonitrile <=> Prunasin. Prunasin + H2O <=> Mandelonitrile + D-Glucose (R02558, EC 3.2.1.21). Catalysed by beta-glucosidase: EQY75_07710, EQY75_09440.
  Prunasin <=> Amygdalin. Prunasin + D-Glucose <=> Amygdalin + H2O (R02985, EC 3.2.1.21). Catalysed by beta-glucosidase: EQY75_07710, EQY75_09440.
  Quercetin <=> Isoquercitrin. Isoquercitrin + H2O <=> Quercetin + beta-D-Glucose (R13065, EC 3.2.1.21). Catalysed by beta-glucosidase: EQY75_07710, EQY75_09440.
  4-Coumaryl alcohol <=> p-Hydroxyphenyl lignin (R04007, EC 1.11.1.21). Catalysed by catalase-peroxidase: katG.
  Coniferyl alcohol <=> Guaiacyl lignin (R02596, EC 1.11.1.21). Catalysed by catalase-peroxidase: katG.
  Sinapyl alcohol <=> Syringyl lignin (R03919, EC 1.11.1.21). Catalysed by catalase-peroxidase: katG.
  Itaconate <=> Itaconyl-CoA. ATP + Itaconate + CoA <=> ADP + Orthophosphate + Itaconyl-CoA (R02404, EC 6.2.1.5). Catalysed by succinyl-CoA synthetase alpha subunit: sucD.
  GTP <=> Guanosine 3'-diphosphate 5'-triphosphate. ATP + GTP <=> AMP + Guanosine 3'-diphosphate 5'-triphosphate (R00429, EC 2.7.6.5). Catalysed by GTP diphosphokinase / guanosine-3',5'-bis(diphosphate) 3'-diphosphatase: EQY75_08655.
  Guanosine 3',5'-bis(diphosphate) <=> GDP. Guanosine 3',5'-bis(diphosphate) + H2O <=> GDP + Diphosphate (R00336, EC 3.1.7.2). Catalysed by GTP diphosphokinase / guanosine-3',5'-bis(diphosphate) 3'-diphosphatase: EQY75_08655.
  GDP <=> GTP. GTP + Pyruvate <=> GDP + Phosphoenolpyruvate (R00430, EC 2.7.1.40). Catalysed by pyruvate kinase: pyk.
  GTP <=> 3',5'-Cyclic GMP. GTP <=> 3',5'-Cyclic GMP + Diphosphate (R00434, EC 4.6.1.1). Catalysed by adenylate cyclase: EQY75_00305, EQY75_08735.
  Xanthosine 5'-phosphate <=> Xanthosine. Xanthosine 5'-phosphate + H2O <=> Xanthosine + Orthophosphate (R02719, EC 3.1.3.5). Catalysed by 5'-nucleotidase: EQY75_07450; 5'/3'-nucleotidase: surE.
  Xanthosine <=> Xanthine. Xanthosine + Orthophosphate <=> Xanthine + alpha-D-Ribose 1-phosphate (R02297, EC 2.4.2.1). Catalysed by purine-nucleoside phosphorylase: EQY75_11145; purine-nucleoside phosphorylase: deoD.
  dGTP <=> dGMP. dGTP + H2O <=> dGMP + Diphosphate (R01855, EC 3.6.1.-). Catalysed by XTP/dITP diphosphohydrolase: EQY75_07730.
  dGTP <=> Deoxyguanosine. dGTP + H2O <=> Deoxyguanosine + Triphosphate (R01856, EC 3.1.5.1). Catalysed by dGTPase: dgt (EQY75_00040).
  Deoxyguanosine <=> dGMP. dGMP + H2O <=> Deoxyguanosine + Orthophosphate (R01968, EC 3.1.3.5). Catalysed by 5'-nucleotidase: EQY75_07450; 5'/3'-nucleotidase: surE.
  Deoxyguanosine <=> Guanine. Deoxyguanosine + Orthophosphate <=> Guanine + 2-Deoxy-D-ribose 1-phosphate (R01969, EC 2.4.2.1). Catalysed by purine-nucleoside phosphorylase: EQY75_11145; purine-nucleoside phosphorylase: deoD.
  Dihydrofolate <=> Folate. Dihydrofolate + NAD+ <=> Folate + NADH + H+ (R02235, EC 1.5.1.3). Catalysed by dihydrofolate reductase: EQY75_01655.
  Folate <=> Tetrahydrofolate. Tetrahydrofolate + 2 NAD+ <=> Folate + 2 NADH + 2 H+ (R00937, EC 1.5.1.3). Catalysed by dihydrofolate reductase: EQY75_01655.
  Tetrahydrofolate <=> 10-Formyltetrahydrofolate. 10-Formyltetrahydrofolate + H2O <=> Formate + Tetrahydrofolate (R00944, EC 3.5.1.10). Catalysed by formyltetrahydrofolate deformylase: purU (EQY75_09300).
  Folinic acid <=> 5,10-Methenyltetrahydrofolate. ATP + Folinic acid + H+ <=> ADP + Orthophosphate + 5,10-Methenyltetrahydrofolate (R02301, EC 6.3.3.2). Catalysed by 5-formyltetrahydrofolate cyclo-ligase: EQY75_12065.
  Tetrahydrofolate <=> 10-Formyltetrahydrofolate. L-Methionyl-tRNA + 10-Formyltetrahydrofolate <=> Tetrahydrofolate + N-Formylmethionyl-tRNA (R03940, EC 2.1.2.9). Catalysed by methionyl-tRNA formyltransferase: EQY75_04830.
  Tetrahydrofolate <=> 5,10-Methenyltetrahydrofolate. 5'-Phosphoribosylglycinamide + 5,10-Methenyltetrahydrofolate + H2O <=> 5'-Phosphoribosyl-N-formylglycinamide + Tetrahydrofolate (R04326, EC 2.1.2.2). Catalysed by phosphoribosylglycinamide formyltransferase 1: EQY75_12415.
  Folate <=> Tetrahydrofolate. Tetrahydrofolate + 2 NADP+ <=> Folate + 2 NADPH + 2 H+ (R00940, EC 1.5.1.3). Catalysed by dihydrofolate reductase: EQY75_01655.
  Dihydrofolate <=> Folate. Dihydrofolate + NADP+ <=> Folate + NADPH + H+ (R02236, EC 1.5.1.3). Catalysed by dihydrofolate reductase: EQY75_01655.
  Thiosulfate <=> Sulfite. Thiosulfate + Cyanide ion <=> Sulfite + Thiocyanate (R01931, EC 2.8.1.1). Catalysed by thiosulfate/3-mercaptopyruvate sulfurtransferase: EQY75_08275, EQY75_08280.
  Adenosine <=> Adenine. Adenosine + Orthophosphate <=> Adenine + alpha-D-Ribose 1-phosphate (R01561, EC 2.4.2.1). Catalysed by purine-nucleoside phosphorylase: EQY75_11145; purine-nucleoside phosphorylase: deoD.
  ATP <=> 3',5'-Cyclic AMP. ATP <=> 3',5'-Cyclic AMP + Diphosphate (R00089, EC 4.6.1.1). Catalysed by adenylate cyclase: EQY75_00305, EQY75_08735.
  dATP <=> dADP. dATP + Pyruvate <=> dADP + Phosphoenolpyruvate (R01138, EC 2.7.1.40). Catalysed by pyruvate kinase: pyk.
  dADP <=> dAMP. ATP + dAMP <=> ADP + dADP (R01547, EC 2.7.4.3). Catalysed by adenylate kinase: EQY75_10305.
  dAMP <=> Deoxyadenosine. dAMP + H2O <=> Deoxyadenosine + Orthophosphate (R02088, EC 3.1.3.5). Catalysed by 5'-nucleotidase: EQY75_07450; 5'/3'-nucleotidase: surE.
  Deoxyadenosine <=> Adenine. Deoxyadenosine + Orthophosphate <=> Adenine + 2-Deoxy-D-ribose 1-phosphate (R02557, EC 2.4.2.1). Catalysed by purine-nucleoside phosphorylase: EQY75_11145; purine-nucleoside phosphorylase: deoD.
  dAMP <=> Deoxyadenosine. ATP + Deoxyadenosine <=> ADP + dAMP (R02089, EC 2.7.1.76). Catalysed by deoxyadenosine/deoxycytidine kinase: EQY75_01720.
  L-Methionine <=> L-Methionine S-oxide. L-Methionine + Thioredoxin disulfide + H2O <=> L-Methionine S-oxide + Thioredoxin (R02025, EC 1.8.4.14). Catalysed by L-methionine (R)-S-oxide reductase: EQY75_10925.
  Cob(I)yrinate a,c diamide <=> Adenosyl cobyrinate a,c diamide. Cob(I)yrinate a,c diamide + ATP <=> Adenosyl cobyrinate a,c diamide + Triphosphate (R05220, EC 2.5.1.17). Catalysed by cob(I)alamin adenosyltransferase: EQY75_03565.
  Hypoxanthine <=> Deoxyinosine. Deoxyinosine + Orthophosphate <=> Hypoxanthine + 2-Deoxy-D-ribose 1-phosphate (R02748, EC 2.4.2.1). Catalysed by purine-nucleoside phosphorylase: EQY75_11145; purine-nucleoside phosphorylase: deoD.
  Dimethylallyl diphosphate <=> tRNA containing 6-isopentenyladenosine. Dimethylallyl diphosphate + tRNA adenine <=> Diphosphate + tRNA containing 6-isopentenyladenosine (R01122, EC 2.5.1.75). Catalysed by tRNA dimethylallyltransferase: miaA (EQY75_07370).
  3-Methyl-2-oxobutanoic acid <=> [Dihydrolipoyllysine-residue (2-methylpropanoyl)transferase] S-(2-methylpropanoyl)dihydrolipoyllysine. 3-Methyl-2-oxobutanoic acid + Enzyme N6-(lipoyl)lysine <=> [Dihydrolipoyllysine-residue (2-methylpropanoyl)transferase] S-(2-methylpropanoyl)dihydrolipoyllysine + CO2 (R01701, EC 1.2.4.4). Catalysed by 2-oxoisovalerate dehydrogenase E1 component: EQY75_06015.
  2-Oxobutanoate <=> 2-(alpha-Hydroxypropyl)thiamine diphosphate. 2-Oxobutanoate + Thiamin diphosphate <=> 2-(alpha-Hydroxypropyl)thiamine diphosphate + CO2 (R10996, EC 1.2.4.4). Catalysed by 2-oxoisovalerate dehydrogenase E1 component: EQY75_06015.
  2-(alpha-Hydroxypropyl)thiamine diphosphate <=> Enzyme N6-(S-propyldihydrolipoyl)lysine. 2-(alpha-Hydroxypropyl)thiamine diphosphate + Enzyme N6-(lipoyl)lysine <=> Enzyme N6-(S-propyldihydrolipoyl)lysine + Thiamin diphosphate (R10997, EC 1.2.4.4). Catalysed by 2-oxoisovalerate dehydrogenase E1 component: EQY75_06015.
  (S)-3-Methyl-2-oxopentanoic acid <=> [Dihydrolipoyllysine-residue (2-methylpropanoyl)transferase] S-(2-methylbutanoyl)dihydrolipoyllysine. (S)-3-Methyl-2-oxopentanoic acid + Enzyme N6-(lipoyl)lysine <=> [Dihydrolipoyllysine-residue (2-methylpropanoyl)transferase] S-(2-methylbutanoyl)dihydrolipoyllysine + CO2 (R04225, EC 1.2.4.4). Catalysed by 2-oxoisovalerate dehydrogenase E1 component: EQY75_06015.
  D-Fructose <=> D-Fructose 6-phosphate. ATP + D-Fructose <=> ADP + D-Fructose 6-phosphate (R00760, EC 2.7.1.4). Catalysed by fructokinase: EQY75_12275.
  D-Fructose 1-phosphate <=> Glycerone phosphate. D-Fructose 1-phosphate <=> Glycerone phosphate + D-Glyceraldehyde (R02568, EC 4.1.2.13). Catalysed by fructose-bisphosphate aldolase, class II: fbaA.
  alpha-D-Glucose <=> beta-D-Glucose (R01602, EC 5.1.3.3). Catalysed by aldose 1-epimerase: EQY75_08845.
  beta-D-Glucose <=> beta-D-Glucose 6-phosphate. Polyphosphate + beta-D-Glucose <=> Polyphosphate + beta-D-Glucose 6-phosphate (R02187, EC 2.7.1.63). Catalysed by polyphosphate glucokinase: EQY75_09735.
  alpha-D-Glucose <=> Dextrin. Dextrin + H2O <=> D-Glucose + Dextrin (R01791, EC 3.2.1.3). Catalysed by glucan 1,4-alpha-glucosidase: EQY75_01515.
  CTP <=> CMP. CTP + H2O <=> CMP + Diphosphate (R00515, EC 3.6.1.-). Catalysed by nucleoside triphosphate pyrophosphatase: maf (EQY75_04940).
  CMP <=> Cytidine. CMP + H2O <=> Cytidine + Orthophosphate (R00511, EC 3.1.3.5). Catalysed by 5'-nucleotidase: EQY75_07450; 5'/3'-nucleotidase: surE.
  Cytidine <=> Uridine. Cytidine + H2O <=> Uridine + Ammonia (R01878, EC 3.5.4.5). Catalysed by cytidine deaminase: cdd (EQY75_10415).
  CMP <=> Cytidine. ATP + Cytidine <=> ADP + CMP (R00513, EC 2.7.1.48). Catalysed by uridine kinase: EQY75_08490.
  CMP <=> Cytidine. UTP + Cytidine <=> UDP + CMP (R00516). Catalysed by uridine kinase: EQY75_08490.
  CMP <=> Cytidine. GTP + Cytidine <=> GDP + CMP (R00517, EC 2.7.1.48). Catalysed by uridine kinase: EQY75_08490.
  CMP <=> Cytidine. dATP + Cytidine <=> dADP + CMP (R01548). Catalysed by uridine kinase: EQY75_08490.
  CMP <=> Cytidine. dGTP + Cytidine <=> dGDP + CMP (R02091). Catalysed by uridine kinase: EQY75_08490.
  CMP <=> Cytidine. dCTP + Cytidine <=> dCDP + CMP (R02371). Catalysed by uridine kinase: EQY75_08490.
  CMP <=> Cytidine. dUTP + Cytidine <=> dUDP + CMP (R02372). Catalysed by uridine kinase: EQY75_08490.
  CDP <=> CMP. ATP + CMP <=> ADP + CDP (R00512, EC 2.7.4.25). Catalysed by CMP/dCMP kinase: EQY75_03995.
  dUMP <=> dCMP. dCMP + H2O <=> dUMP + Ammonia (R01663, EC 3.5.4.12). Catalysed by dCMP deaminase: EQY75_13805.
  L-Serine <=> L-Cysteine. L-Serine + Hydrogen sulfide <=> L-Cysteine + H2O (R00891, EC 4.2.1.22). Catalysed by cystathionine beta-synthase: EQY75_06935, EQY75_09860.
  L-Serine <=> 5,10-Methylenetetrahydromethanopterin. L-Serine + 5,6,7,8-Tetrahydromethanopterin <=> 5,10-Methylenetetrahydromethanopterin + Glycine + H2O (R09099, EC 2.1.2.1). Catalysed by glycine hydroxymethyltransferase: EQY75_07280.
  Chitobiose <=> N-Acetyl-D-glucosamine. Chitobiose + H2O <=> 2 N-Acetyl-D-glucosamine (R00022, EC 3.2.1.52). Catalysed by beta-N-acetylhexosaminidase: EQY75_04510, EQY75_08465; hexosaminidase: EQY75_08915.
  Protoporphyrin <=> Magnesium protoporphyrin. ATP + Protoporphyrin + Magnesium cation + H2O <=> ADP + Orthophosphate + Magnesium protoporphyrin + 2 H+ (R03877, EC 6.6.1.1). Catalysed by magnesium chelatase subunit I: EQY75_06505.
  Heme <=> Heme O. Heme + H2O + trans,trans-Farnesyl diphosphate <=> Heme O + Diphosphate (R07411, EC 2.5.1.141). Catalysed by heme o synthase: cyoE (EQY75_01335).
  Heme O <=> Heme A. Heme O + H2O + 2 Acceptor <=> Heme A + 2 Reduced acceptor (R07412, EC 1.17.99.9). Catalysed by heme a synthase: EQY75_08975.
  Hydroxyproline <=> L-1-Pyrroline-3-hydroxy-5-carboxylate. Hydroxyproline + NAD+ <=> L-1-Pyrroline-3-hydroxy-5-carboxylate + NADH + H+ (R03291, EC 1.5.1.2). Catalysed by pyrroline-5-carboxylate reductase: proC.
  Hydroxyproline <=> L-1-Pyrroline-3-hydroxy-5-carboxylate. Hydroxyproline + NADP+ <=> L-1-Pyrroline-3-hydroxy-5-carboxylate + NADPH + H+ (R03293, EC 1.5.1.2). Catalysed by pyrroline-5-carboxylate reductase: proC.
  alpha-D-Ribose 1-phosphate <=> D-Ribose 5-phosphate (R01057, EC 5.4.2.2). Catalysed by phosphoglucomutase: EQY75_07920.
  UMP <=> UTP. UTP + H2O <=> UMP + Diphosphate (R00662, EC 3.6.1.-). Catalysed by nucleoside triphosphate pyrophosphatase: maf.
  UMP <=> Uridine. UMP + H2O <=> Uridine + Orthophosphate (R00963, EC 3.1.3.5). Catalysed by 5'-nucleotidase: EQY75_07450; 5'/3'-nucleotidase: surE.
  UMP <=> Uracil. UMP + Diphosphate <=> Uracil + 5-Phospho-alpha-D-ribose 1-diphosphate (R00966, EC 2.4.2.9). Catalysed by uracil phosphoribosyltransferase: EQY75_08255; pyrimidine operon attenuation protein / uracil phosphoribosyltransferase: EQY75_03415, pyrR (EQY75_04010).
  UMP <=> Uridine. UTP + Uridine <=> UDP + UMP (R00967). Catalysed by uridine kinase: EQY75_08490.
  UMP <=> Uridine. GTP + Uridine <=> GDP + UMP (R00968, EC 2.7.1.48). Catalysed by uridine kinase: EQY75_08490.
  UMP <=> Uridine. ITP + Uridine <=> IDP + UMP (R00970). Catalysed by uridine kinase: EQY75_08490.
  UMP <=> Uridine. dGTP + Uridine <=> dGDP + UMP (R01880). Catalysed by uridine kinase: EQY75_08490.
  UMP <=> Uridine. dTTP + Uridine <=> dTDP + UMP (R02097). Catalysed by uridine kinase: EQY75_08490.
  UMP <=> Uridine. dCTP + Uridine <=> dCDP + UMP (R02327). Catalysed by uridine kinase: EQY75_08490.
  UMP <=> Uridine. dUTP + Uridine <=> dUDP + UMP (R02332). Catalysed by uridine kinase: EQY75_08490.
  Thiamin diphosphate <=> Thiamin monophosphate. Thiamin diphosphate + H2O <=> Thiamin monophosphate + Orthophosphate (R00615, EC 3.6.1.-). Catalysed by ribosome biogenesis GTPase / thiamine phosphate phosphatase: rsgA.
  Thiamin diphosphate <=> Thiamin triphosphate. Thiamin diphosphate + ADP <=> Thiamin triphosphate + AMP (R11319, EC 2.7.4.3). Catalysed by adenylate kinase: EQY75_10305.
  2-Polyprenyl-6-methoxy-1,4-benzoquinone <=> 2-Polyprenyl-3-methyl-6-methoxy-1,4-benzoquinone. 2-Polyprenyl-6-methoxy-1,4-benzoquinone + S-Adenosyl-L-methionine <=> 2-Polyprenyl-3-methyl-6-methoxy-1,4-benzoquinone + S-Adenosyl-L-homocysteine (R08774). Catalysed by demethylmenaquinone methyltransferase / 2-methoxy-6-polyprenyl-1,4-benzoquinol methylase: ubiE.
  meso-2,6-Diaminoheptanedioate <=> UDP-N-acetylmuramoyl-L-alanyl-gamma-D-glutamyl-meso-2,6-diaminopimelate. ATP + UDP-N-acetylmuramoyl-L-alanyl-D-glutamate + meso-2,6-Diaminoheptanedioate <=> ADP + Orthophosphate + UDP-N-acetylmuramoyl-L-alanyl-gamma-D-glutamyl-meso-2,6-diaminopimelate (R02788, EC 6.3.2.13). Catalysed by UDP-N-acetylmuramoyl-L-alanyl-D-glutamate--2,6-diaminopimelate ligase: EQY75_02005.
  UDP-N-acetylmuramoyl-L-alanyl-gamma-D-glutamyl-meso-2,6-diaminopimelate <=> UDP-N-acetylmuramoyl-L-alanyl-D-glutamyl-6-carboxy-L-lysyl-D-alanyl-D-alanine. ATP + UDP-N-acetylmuramoyl-L-alanyl-gamma-D-glutamyl-meso-2,6-diaminopimelate + D-Alanyl-D-alanine <=> ADP + Orthophosphate + UDP-N-acetylmuramoyl-L-alanyl-D-glutamyl-6-carboxy-L-lysyl-D-alanyl-D-alanine (R04617, EC 6.3.2.10). Catalysed by UDP-N-acetylmuramoyl-tripeptide--D-alanyl-D-alanine ligase: murF (EQY75_10430).
  UDP-N-acetylmuramoyl-L-alanyl-D-glutamyl-6-carboxy-L-lysyl-D-alanyl-D-alanine <=> Undecaprenyl-diphospho-N-acetylmuramoyl-L-alanyl-D-glutamyl-meso-2,6-diaminopimeloyl-D-alanyl-D-alanine. UDP-N-acetylmuramoyl-L-alanyl-D-glutamyl-6-carboxy-L-lysyl-D-alanyl-D-alanine + di-trans,poly-cis-Undecaprenyl phosphate <=> UMP + Undecaprenyl-diphospho-N-acetylmuramoyl-L-alanyl-D-glutamyl-meso-2,6-diaminopimeloyl-D-alanyl-D-alanine (R05630, EC 2.7.8.13). Catalysed by phospho-N-acetylmuramoyl-pentapeptide-transferase: EQY75_02010.
  Undecaprenyl-diphospho-N-acetylmuramoyl-L-alanyl-D-glutamyl-meso-2,6-diaminopimeloyl-D-alanyl-D-alanine <=> Undecaprenyl-diphospho-N-acetylmuramoyl-(N-acetylglucosamine)-L-alanyl-D-glutamyl-meso-2,6-diaminopimeloyl-D-alanyl-D-alanine. Undecaprenyl-diphospho-N-acetylmuramoyl-L-alanyl-D-glutamyl-meso-2,6-diaminopimeloyl-D-alanyl-D-alanine + UDP-N-acetyl-alpha-D-glucosamine <=> Undecaprenyl-diphospho-N-acetylmuramoyl-(N-acetylglucosamine)-L-alanyl-D-glutamyl-meso-2,6-diaminopimeloyl-D-alanyl-D-alanine + UDP (R05032, EC 2.4.1.227). Catalysed by UDP-N-acetylglucosamine--N-acetylmuramyl-(pentapeptide) pyrophosphoryl-undecaprenol N-acetylglucosamine transferase: murG (EQY75_02025).
  Sucrose <=> D-Glucose + D-Fructose. Sucrose + H2O <=> D-Fructose + D-Glucose (R00801, EC 3.2.1.20). Catalysed by alpha-glucosidase: EQY75_03955.
  Sucrose <=> D-Fructose. Sucrose + Amylose <=> D-Fructose + Amylose (R01823, EC 2.4.1.4). Catalysed by amylosucrase: EQY75_12280.
  alpha,alpha-Trehalose <=> D-Glucose. alpha,alpha-Trehalose + H2O <=> 2 D-Glucose (R00010, EC 3.2.1.28). Catalysed by alpha,alpha-trehalase: EQY75_00375.
  UDP-glucose <=> alpha,alpha'-Trehalose 6-phosphate. UDP-glucose + alpha-D-Glucose 6-phosphate <=> UDP + alpha,alpha'-Trehalose 6-phosphate (R02737, EC 2.4.1.15). Catalysed by trehalose 6-phosphate synthase/phosphatase: EQY75_08005.
  alpha,alpha'-Trehalose 6-phosphate <=> alpha,alpha-Trehalose. alpha,alpha'-Trehalose 6-phosphate + H2O <=> alpha,alpha-Trehalose + Orthophosphate (R02778, EC 3.1.3.12). Catalysed by trehalose 6-phosphate synthase/phosphatase: EQY75_08005.
  Cellobiose <=> D-Glucose. Cellobiose + H2O <=> 2 D-Glucose (R00306, EC 3.2.1.21). Catalysed by beta-glucosidase: EQY75_07710, EQY75_09440.
  Cellodextrin <=> Cellobiose. Cellodextrin + (n-2) H2O <=> (n-2) D-Glucose + Cellobiose (R02887, EC 3.2.1.21). Catalysed by beta-glucosidase: EQY75_07710, EQY75_09440.
  1,3-beta-D-Glucan <=> D-Glucose. 1,3-beta-D-Glucan + H2O <=> D-Glucose + 1,3-beta-D-Glucan (R00308, EC 3.2.1.58). Catalysed by glucan 1,3-beta-glucosidase: EQY75_09420.
  beta-D-Glucoside <=> D-Glucose. beta-D-Glucoside + H2O <=> D-Glucose + ROH (R03527, EC 3.2.1.21). Catalysed by beta-glucosidase: EQY75_07710, EQY75_09440.
  D-Glucuronolactone <=> D-Glucarate. D-Glucuronolactone + NAD+ + 2 H2O <=> D-Glucarate + NADH + H+ (R02957, EC 1.2.1.3). Catalysed by aldehyde dehydrogenase (NAD+): EQY75_05745.
  O-Succinyl-L-homoserine <=> L-Homocysteine. O-Succinyl-L-homoserine + Hydrogen sulfide <=> L-Homocysteine + Succinate (R01288, EC 2.5.1.-). Catalysed by O-succinylhomoserine sulfhydrylase: EQY75_01740.
  Indole-3-acetaldehyde <=> Indole-3-acetate. Indole-3-acetaldehyde + NAD+ + H2O <=> Indole-3-acetate + NADH + H+ (R02678, EC 1.2.1.3). Catalysed by aldehyde dehydrogenase (NAD+): EQY75_05745.
  (Indol-3-yl)acetamide <=> Indole-3-acetate. (Indol-3-yl)acetamide + H2O <=> Indole-3-acetate + Ammonia (R03096, EC 3.5.1.4). Catalysed by amidase: EQY75_03015.
  3-Indoleacetonitrile <=> Indole-3-acetate. 3-Indoleacetonitrile + 2 H2O <=> Indole-3-acetate + Ammonia (R03093, EC 3.5.5.1). Catalysed by nitrilase: EQY75_00570.
  L-Formylkynurenine <=> Formylanthranilate. L-Formylkynurenine + H2O <=> Formylanthranilate + L-Alanine (R03936, EC 3.7.1.3). Catalysed by kynureninase: kynU.
  Anthranilate <=> L-Kynurenine. L-Kynurenine + H2O <=> Anthranilate + L-Alanine (R00987, EC 3.7.1.3). Catalysed by kynureninase: kynU.
  3-Hydroxyanthranilate <=> Cinnavalininate. 2 3-Hydroxyanthranilate + 4 Oxygen <=> Cinnavalininate + 2 Superoxide + 2 Hydrogen peroxide + 2 H+ (R02670, EC 1.11.1.21). Catalysed by catalase-peroxidase: katG.
  Nicotinate D-ribonucleotide <=> Nicotinate D-ribonucleoside. Nicotinate D-ribonucleotide + H2O <=> Nicotinate D-ribonucleoside + Orthophosphate (R03346, EC 3.1.3.5). Catalysed by 5'-nucleotidase: EQY75_07450; 5'/3'-nucleotidase: surE.
  Nicotinate D-ribonucleoside <=> Nicotinate. Nicotinate D-ribonucleoside + Orthophosphate <=> Nicotinate + alpha-D-Ribose 1-phosphate + H+ (R02295, EC 2.4.2.1). Catalysed by purine-nucleoside phosphorylase: EQY75_11145; purine-nucleoside phosphorylase: deoD.
  NAD+ <=> NADP+. ATP + NAD+ <=> ADP + NADP+ (R00104, EC 2.7.1.23). Catalysed by NAD+ kinase: EQY75_01620.
  NAD+ <=> Nicotinamide. NAD+ + Histone N6-acetyl-L-lysine + H2O <=> Nicotinamide + Histone-L-lysine + O-Acetyl-ADP-ribose + H+ (R10633, EC 2.3.1.286). Catalysed by NAD-dependent protein deacetylase/lipoamidase: EQY75_07765.
  NAD+ <=> Nicotinamide. NAD+ + Protein N6-acetyl-L-lysine + H2O <=> Nicotinamide + Protein lysine + O-Acetyl-ADP-ribose + H+ (R10634, EC 2.3.1.286). Catalysed by NAD-dependent protein deacetylase/lipoamidase: EQY75_07765.
  NAD+ <=> NADP+. NADPH + NAD+ + H+ <=> NADP+ + NADH + H+ (R13176, EC 7.1.1.1). Catalysed by proton-translocating NAD(P)+ transhydrogenase subunit alpha: EQY75_03290, EQY75_03295.
  dGDP <=> dGTP. dGTP + Pyruvate <=> dGDP + Phosphoenolpyruvate (R01858, EC 2.7.1.40). Catalysed by pyruvate kinase: pyk.
  dCDP <=> dCMP. ATP + dCMP <=> ADP + dCDP (R01665, EC 2.7.4.25). Catalysed by CMP/dCMP kinase: EQY75_03995.
  Links Enzyme N6-(lipoyl)lysine + 4-Methyl-2-oxopentanoate and [Dihydrolipoyllysine-residue (2-methylpropanoyl)transferase] S-(3-methylbutanoyl)dihydrolipoyllysine. 4-Methyl-2-oxopentanoate + Enzyme N6-(lipoyl)lysine <=> [Dihydrolipoyllysine-residue (2-methylpropanoyl)transferase] S-(3-methylbutanoyl)dihydrolipoyllysine + CO2 (R01702, EC 1.2.4.4). Catalysed by 2-oxoisovalerate dehydrogenase E1 component: EQY75_06015.
  L-Alanine <=> Pyruvate. L-Alanine + NAD+ + H2O <=> Pyruvate + Ammonia + NADH + H+ (R00396, EC 1.4.1.1). Catalysed by alanine dehydrogenase: ald (EQY75_11575).

The pathway described above: Metabolic pathways - Muriicola soli
KEGG pathway mur01100
